A KEGG organism pathway
Organism: Clostridium drakei (Prokaryotes > Bacteria > Clostridia > Clostridium) (part 5 of 7)
The steps and any description are KEGG's general ones. This genome's genes are matched to them by orthology.

## Further reactions
Ascorbate <=> L-Ascorbate 6-phosphate. Protein N(pi)-phospho-L-histidine + Ascorbate <=> Protein histidine + L-Ascorbate 6-phosphate (R07671, EC 2.7.1.194). Catalysed by ascorbate PTS system EIIA or EIIAB component: B9W14_16030; ascorbate PTS system EIIB component: B9W14_16035; ascorbate PTS system EIIC component: B9W14_16040.
L-Ribulose 5-phosphate <=> D-Xylulose 5-phosphate (R05850, EC 5.1.3.4). Catalysed by L-ribulose-5-phosphate 4-epimerase: B9W14_01705, araD (B9W14_12835).
Dimethylamine <=> 2-(Methylthio)ethanesulfonate. Dimethylamine + Coenzyme M <=> 2-(Methylthio)ethanesulfonate + Methylamine (R09999, EC 2.1.1.247, 2.1.1.249). Catalysed by dimethylamine corrinoid protein: B9W14_03680, B9W14_11750.
L-Serine <=> Pyruvate. L-Serine <=> Pyruvate + Ammonia (R00220, EC 4.3.1.17, 4.3.1.19). Catalysed by L-serine dehydratase: B9W14_00195, B9W14_00200, B9W14_16620; threonine dehydratase: B9W14_12745, B9W14_21775.
Decaprenol phosphate + UDP-N-acetyl-D-glucosamine <=> GlcNAc-pyrophosphoryldecaprenol. UDP-N-acetyl-D-glucosamine + Decaprenol phosphate <=> UMP + GlcNAc-pyrophosphoryldecaprenol (R12075, EC 2.7.8.35). Catalysed by UDP-GlcNAc:undecaprenyl-phosphate/decaprenyl-phosphate GlcNAc-1-phosphate transferase: B9W14_25485.
S-Adenosyl-L-methionine <=> S-Adenosyl-L-homocysteine. S-Adenosyl-L-methionine + DNA cytosine <=> S-Adenosyl-L-homocysteine + 5-Methylcytosine in DNA (R04858, EC 2.1.1.37). Catalysed by DNA (cytosine-5)-methyltransferase 1: B9W14_02885.
L-Arginine <=> Agmatine. L-Arginine <=> Agmatine + CO2 (R00566, EC 4.1.1.19). Catalysed by arginine decarboxylase: B9W14_20995.
N-Acetylputrescine <=> N4-Acetylaminobutanal. N-Acetylputrescine + H2O + Oxygen <=> N4-Acetylaminobutanal + Ammonia + Hydrogen peroxide (R04025, EC 1.4.3.4). Catalysed by monoamine oxidase: B9W14_14560.
D-Galactose <=> alpha-D-Galactose (R10619, EC 5.1.3.3). Catalysed by aldose 1-epimerase: B9W14_01720, B9W14_18565.
1-Acyl-sn-glycerol 3-phosphate <=> Phosphatidate. Phosphatidate + CoA <=> 1-Acyl-sn-glycerol 3-phosphate + Acyl-CoA (R02241, EC 2.3.1.51). Catalysed by 1-acyl-sn-glycerol-3-phosphate acyltransferase: B9W14_00270, B9W14_01270, B9W14_17435.
dTDP-4-oxo-6-deoxy-D-glucose <=> dTDP-4-dehydro-beta-L-rhamnose (R06514, EC 5.1.3.13). Catalysed by dTDP-4-dehydrorhamnose 3,5-epimerase: B9W14_21335.
(S)-1-Pyrroline-5-carboxylate <=> L-Proline. L-Proline + NAD+ <=> (S)-1-Pyrroline-5-carboxylate + NADH + H+ (R01248, EC 1.5.1.2). Catalysed by pyrroline-5-carboxylate reductase: B9W14_12455, B9W14_14240.
4-Aminobutanoate <=> Succinate semialdehyde. 4-Aminobutanoate + 2-Oxoglutarate <=> Succinate semialdehyde + L-Glutamate (R01648, EC 2.6.1.19). Catalysed by 4-aminobutyrate aminotransferase: B9W14_14275; 4-aminobutyrate aminotransferase / (S)-3-amino-2-methylpropionate transaminase / 5-aminovalerate transaminase: B9W14_01615, B9W14_21205.
alpha-D-Glucose 6-phosphate <=> D-Glucose 1-phosphate. D-Glucose 1-phosphate <=> alpha-D-Glucose 6-phosphate (R00959, EC 5.4.2.2). Catalysed by phosphoglucomutase: B9W14_20985.
Benzyl alcohol <=> Benzaldehyde. Benzyl alcohol + NAD+ <=> Benzaldehyde + NADH + H+ (R01763, EC 1.1.1.90). Catalysed by aryl-alcohol dehydrogenase: B9W14_22815.
L-Ornithine <=> D-Ornithine (R00672, EC 5.1.1.10, 5.1.1.12). Catalysed by ornithine racemase: B9W14_17910; amino-acid racemase: B9W14_12955.
L-Arogenate <=> L-Phenylalanine. L-Arogenate <=> L-Phenylalanine + H2O + CO2 (R00691, EC 4.2.1.51). Catalysed by chorismate mutase / prephenate dehydratase: B9W14_10990.
CO <=> Acetyl-CoA. Acetyl-CoA + Tetrahydrosarcinapterin <=> CoA + 5-Methyl-H4SPT + CO (R10219). Catalysed by acetyl-CoA decarbonylase/synthase, CODH/ACS complex subunit delta: B9W14_22265; acetyl-CoA decarbonylase/synthase, CODH/ACS complex subunit gamma: B9W14_22260.
UDP-N-acetyl-alpha-D-glucosamine <=> UDP-N-acetyl-D-mannosamine (R00420, EC 5.1.3.14). Catalysed by UDP-N-acetylglucosamine 2-epimerase (non-hydrolysing): B9W14_25490.
Hexadecanoic acid <=> Palmitoyl-CoA. ATP + Hexadecanoic acid + CoA <=> AMP + Palmitoyl-CoA + Diphosphate (R01280, EC 6.2.1.3). Catalysed by long-chain-fatty-acid---CoA ligase: B9W14_01560.
Ubiquinone + NADH + H+ => Ubiquinol + NAD+. Ubiquinone + NADH + H+ + 4 H+ <=> Ubiquinol + NAD+ + 4 H+ (R11945, EC 7.1.1.2). Catalysed by NADH-quinone oxidoreductase subunit E: B9W14_14525, B9W14_20105; NADH-quinone oxidoreductase subunit F: B9W14_06325, B9W14_11415, B9W14_14530, B9W14_20100; NADH-quinone oxidoreductase subunit G: B9W14_06320, B9W14_14535, B9W14_20095; bidirectional [NiFe] hydrogenase diaphorase subunit: B9W14_20075.
D-Ribose 5-phosphate <=> 5-Phospho-alpha-D-ribose 1-diphosphate. ATP + D-Ribose 5-phosphate <=> AMP + 5-Phospho-alpha-D-ribose 1-diphosphate (R01049, EC 2.7.6.1). Catalysed by ribose-phosphate pyrophosphokinase: B9W14_24015.
ADP + Orthophosphate <=> ATP + H2O. ATP + H2O <=> ADP + Orthophosphate (R00086, EC 3.6.1.15). Catalysed by nucleoside-triphosphatase: B9W14_07345.
2-Oxoadipate <=> Glutaryl-CoA. 2-Oxoadipate + CoA + NAD+ <=> Glutaryl-CoA + CO2 + NADH + H+ (R01933, EC 1.2.1.-). Catalysed by dihydrolipoyl dehydrogenase: B9W14_22275.
Malonyl-[acyl-carrier protein] + Hexadecanoyl-[acp] <=> 3-Oxostearoyl-[acp]. Hexadecanoyl-[acp] + Malonyl-[acyl-carrier protein] <=> 3-Oxostearoyl-[acp] + Acyl-carrier protein + CO2 (R07762, EC 2.3.1.179). Catalysed by 3-oxoacyl-[acyl-carrier-protein] synthase II: B9W14_24255.
3-Oxostearoyl-[acp] <=> (3R)-3-Hydroxyoctadecanoyl-[acyl-carrier protein]. 3-Oxostearoyl-[acp] + NADPH + H+ <=> (3R)-3-Hydroxyoctadecanoyl-[acyl-carrier protein] + NADP+ (R07763, EC 1.1.1.100). Catalysed by 3-oxoacyl-[acyl-carrier protein] reductase: B9W14_15270, B9W14_16465, B9W14_19290, B9W14_21045, B9W14_24260.
(3R)-3-Hydroxyoctadecanoyl-[acyl-carrier protein] <=> (2E)-Octadecenoyl-[acp]. (3R)-3-Hydroxyoctadecanoyl-[acyl-carrier protein] <=> (2E)-Octadecenoyl-[acp] + H2O (R07764, EC 2.3.1.-, 4.2.1.-). Catalysed by 3-hydroxyacyl-[acyl-carrier-protein] dehydratase: B9W14_24245.
(2E)-Octadecenoyl-[acp] <=> Octadecanoyl-[acyl-carrier protein]. (2E)-Octadecenoyl-[acp] + NADH + H+ <=> Octadecanoyl-[acyl-carrier protein] + NAD+ (R07765, EC 1.3.1.9). Catalysed by enoyl-[acyl-carrier protein] reductase II: B9W14_24270.
Octanoic acid <=> [Lipoyl-carrier protein E2]-N6-octanoyl-L-lysine. ATP + Octanoic acid + Lipoyl-carrier protein E2 <=> [Lipoyl-carrier protein E2]-N6-octanoyl-L-lysine + AMP + Diphosphate (R12429, EC 6.3.1.20). Catalysed by lipoate---protein ligase: B9W14_01840, B9W14_08210.
CoA <=> Acyl-carrier protein. CoA + Apo-[acyl-carrier protein] <=> Adenosine 3',5'-bisphosphate + Acyl-carrier protein (R01625, EC 2.7.8.7). Catalysed by holo-[acyl-carrier protein] synthase: B9W14_23135.
Butanoyl-CoA <=> Acetoacetyl-CoA. Butanoyl-CoA + Acetoacetate <=> Butanoic acid + Acetoacetyl-CoA (R01365, EC 2.8.3.9). Catalysed by acetate CoA/acetoacetate CoA-transferase alpha subunit: B9W14_22470; acetate CoA/acetoacetate CoA-transferase beta subunit: B9W14_22465.
Acetoacetyl-CoA <=> Acetoacetate. Acetoacetyl-CoA + Acetate <=> Acetoacetate + Acetyl-CoA (R01359, EC 2.8.3.8). Catalysed by acetate CoA/acetoacetate CoA-transferase alpha subunit: B9W14_22470; acetate CoA/acetoacetate CoA-transferase beta subunit: B9W14_22465; acetate CoA-transferase: B9W14_16395.
Acetoacetyl-CoA <=> (S)-3-Hydroxybutanoyl-CoA. (S)-3-Hydroxybutanoyl-CoA + NADP+ <=> Acetoacetyl-CoA + NADPH + H+ (R01976, EC 1.1.1.157). Catalysed by 3-hydroxybutyryl-CoA dehydrogenase: B9W14_01130, B9W14_06500, B9W14_06720.
3-Oxopropanoate <=> beta-Alanine. beta-Alanine + 2-Oxoglutarate <=> 3-Oxopropanoate + L-Glutamate (R00908, EC 2.6.1.19). Catalysed by 4-aminobutyrate aminotransferase: B9W14_14275; 4-aminobutyrate aminotransferase / (S)-3-amino-2-methylpropionate transaminase / 5-aminovalerate transaminase: B9W14_01615, B9W14_21205.
Propanoyl-CoA <=> Propanoyl phosphate. Propanoyl-CoA + Orthophosphate <=> Propanoyl phosphate + CoA (R00921, EC 2.3.1.8). Catalysed by phosphate acetyltransferase: B9W14_05445; putative phosphotransacetylase: B9W14_11220, B9W14_18845, B9W14_22515.
Fumarate <=> L-Aspartate. L-Aspartate <=> Fumarate + Ammonia (R00490, EC 4.3.1.1). Catalysed by aspartate ammonia-lyase: B9W14_09935.
L-Glutamate <=> L-Glutamine. L-Glutamine + H2O <=> L-Glutamate + Ammonia (R00256, EC 6.3.5.5). Catalysed by carbamoyl-phosphate synthase large subunit: B9W14_14265, B9W14_21710; carbamoyl-phosphate synthase small subunit: B9W14_14270, B9W14_21715.
2-Oxoglutaramate <=> 2-Oxoglutarate. 2-Oxoglutaramate + H2O <=> 2-Oxoglutarate + Ammonia (R00269, EC 3.5.1.3). Catalysed by omega-amidase: B9W14_14505.
L-Glutamate <=> D-Glutamate (R00260, EC 5.1.1.3). Catalysed by glutamate racemase: B9W14_24115.
2-Oxoglutarate <=> L-Glutamate. 2 L-Glutamate + NADP+ <=> L-Glutamine + 2-Oxoglutarate + NADPH + H+ (R00114, EC 1.4.1.13). Catalysed by glutamate synthase (NADPH) large chain: B9W14_20860; glutamate synthase (NADPH) small chain: B9W14_04815, B9W14_09430, B9W14_22080.
(4R)-4-Hydroxy-2-oxoglutarate <=> L-erythro-4-Hydroxyglutamate. L-erythro-4-Hydroxyglutamate + 2-Oxoglutarate <=> (4R)-4-Hydroxy-2-oxoglutarate + L-Glutamate (R05052, EC 2.6.1.1). Catalysed by aspartate aminotransferase: B9W14_05755, B9W14_09070, B9W14_09350; aspartate aminotransferase: B9W14_19140.
Glyoxylate <=> Glycolate. Glycolate + Acceptor <=> Glyoxylate + Reduced acceptor (R00476, EC 1.1.99.14). Catalysed by glycolate dehydrogenase FAD-linked subunit: B9W14_07920.
Glycine <=> L-Threonine. L-Threonine <=> Glycine + Acetaldehyde (R00751, EC 4.1.2.48). Catalysed by threonine aldolase: B9W14_06605, B9W14_09605.
Ammonia <=> Hydroxylamine. Ammonia + NAD+ + H2O <=> Hydroxylamine + NADH + H+ (R00143, EC 1.7.99.1). Catalysed by hydroxylamine reductase: B9W14_03615, B9W14_11580.
Ammonia <=> Carbamoyl phosphate. ATP + Ammonia + HCO3- <=> ADP + Carbamoyl phosphate + H2O (R00150, EC 2.7.2.2). Catalysed by carbamate kinase: B9W14_04640, B9W14_17335, B9W14_19725.
Carbamoyl phosphate + Oxamate <=> Oxalureate. Carbamoyl phosphate + Oxamate <=> Orthophosphate + Oxalureate (R02937, EC 2.1.3.5). Catalysed by oxamate carbamoyltransferase subunit AllF: B9W14_19745.
alpha-Aminopropiononitrile <=> Alanine. alpha-Aminopropiononitrile + 2 H2O <=> Alanine + Ammonia (R03542, EC 3.5.5.1). Catalysed by nitrilase: B9W14_14775.
gamma-Amino-gamma-cyanobutanoate <=> Glutamate. gamma-Amino-gamma-cyanobutanoate + 2 H2O <=> Glutamate + Ammonia (R01887, EC 3.5.5.1). Catalysed by nitrilase: B9W14_14775.
Pyruvate <=> (S)-Lactate. (S)-Lactate + 2 Ferricytochrome c <=> Pyruvate + 2 Ferrocytochrome c + 2 H+ (R00196, EC 1.1.2.3). Catalysed by L-lactate dehydrogenase (cytochrome): B9W14_18260.
Acetate <=> Acetyl-CoA. ATP + Acetate + CoA <=> ADP + Acetyl-CoA + Orthophosphate (R00229, EC 6.2.1.13). Catalysed by acetate---CoA ligase (ADP-forming): B9W14_07760.
(S)-Lactate <=> Lactoyl-CoA. Lactoyl-CoA + Propanoate <=> (S)-Lactate + Propanoyl-CoA (R01449, EC 2.8.3.1). Catalysed by propionate CoA-transferase: B9W14_06535, B9W14_06710.
(S)-Lactate <=> (R)-Lactate (R01450, EC 5.1.2.1). Catalysed by lactate racemase: B9W14_07265, B9W14_12925, B9W14_17625.
Acetyl phosphate <=> Acetate. Acetyl phosphate + H2O <=> Acetate + Orthophosphate (R00317, EC 3.6.1.7). Catalysed by acylphosphatase: B9W14_12345.
Pyruvate <=> Acetyl-CoA. Acetyl-CoA + Formate <=> CoA + Pyruvate (R00212, EC 2.3.1.54). Catalysed by formate C-acetyltransferase: B9W14_19205, B9W14_21535.
Pyruvate <=> (S)-Lactate. (S)-Lactate + NAD+ <=> Pyruvate + NADH + H+ (R00703, EC 1.1.1.27). Catalysed by L-lactate dehydrogenase: B9W14_04735, B9W14_13395.
Pyruvate <=> L-Cysteine. L-Cysteine + H2O <=> Hydrogen sulfide + Pyruvate + Ammonia (R00782, EC 4.4.1.13). Catalysed by cysteine-S-conjugate beta-lyase: B9W14_10215, B9W14_17195; cysteine-S-conjugate beta-lyase: B9W14_05005, B9W14_07775.
L-Cystine <=> Thiocysteine. L-Cystine + H2O <=> Pyruvate + Ammonia + Thiocysteine (R02408, EC 4.4.1.13). Catalysed by cysteine-S-conjugate beta-lyase: B9W14_10215, B9W14_17195; cysteine-S-conjugate beta-lyase: B9W14_05005, B9W14_07775.
L-Cysteate <=> 3-Sulfopyruvate. L-Cysteate + 2-Oxoglutarate <=> 3-Sulfopyruvate + L-Glutamate (R02433, EC 2.6.1.1). Catalysed by aspartate aminotransferase: B9W14_05755, B9W14_09070, B9W14_09350; aspartate aminotransferase: B9W14_19140.
D-Alanine <=> D-Alanyl-D-alanine. ATP + 2 D-Alanine <=> ADP + Orthophosphate + D-Alanyl-D-alanine (R01150, EC 6.3.2.4). Catalysed by D-alanine-D-alanine ligase: B9W14_19785.
Pyruvate <=> Mercaptopyruvate. Mercaptopyruvate + Thioredoxin <=> Hydrogen sulfide + Pyruvate + Thioredoxin disulfide (R03105, EC 2.8.1.2). Catalysed by thiosulfate/3-mercaptopyruvate sulfurtransferase: B9W14_10145, B9W14_12395.
L-Cysteine <=> D-Cysteine (R00903, EC 5.1.1.10). Catalysed by amino-acid racemase: B9W14_12955.
3-Sulfinylpyruvate <=> 3-Sulfino-L-alanine. 3-Sulfino-L-alanine + 2-Oxoglutarate <=> 3-Sulfinylpyruvate + L-Glutamate (R02619, EC 2.6.1.1). Catalysed by aspartate aminotransferase: B9W14_05755, B9W14_09070, B9W14_09350; aspartate aminotransferase: B9W14_19140.
3-Sulfino-L-alanine <=> Sulfur dioxide. 3-Sulfino-L-alanine <=> L-Alanine + Sulfur dioxide (R00863, EC 4.1.1.12). Catalysed by aspartate 4-decarboxylase: B9W14_10705.
L-Cysteine + [Enzyme]-cysteine <=> [Enzyme]-S-sulfanylcysteine. [Enzyme]-cysteine + L-Cysteine <=> [Enzyme]-S-sulfanylcysteine + L-Alanine (R07460, EC 2.8.1.7). Catalysed by cysteine desulfurase: B9W14_05115, B9W14_11650.
Pyruvate <=> (R)-Lactate. (R)-Lactate + 2 NAD+ + 2 Reduced ferredoxin <=> Pyruvate + 2 NADH + 2 Oxidized ferredoxin (R13049, EC 1.1.1.436). Catalysed by lactate dehydrogenase (NAD+,ferredoxin) subunit LctD: B9W14_07280, B9W14_15575; lactate dehydrogenase (NAD+,ferredoxin) subunit LctC: B9W14_07275; lactate dehydrogenase (NAD+,ferredoxin) subunit LctB: B9W14_07270.
Pyruvate <=> (S)-Lactate. (S)-Lactate + 2 NAD+ + 2 Reduced ferredoxin <=> Pyruvate + 2 NADH + 2 Oxidized ferredoxin (R13050, EC 1.1.1.436). Catalysed by lactate dehydrogenase (NAD+,ferredoxin) subunit LctD: B9W14_07280, B9W14_15575; lactate dehydrogenase (NAD+,ferredoxin) subunit LctC: B9W14_07275; lactate dehydrogenase (NAD+,ferredoxin) subunit LctB: B9W14_07270.
Mercaptopyruvate <=> L-Cysteine. L-Cysteine + 2-Oxoglutarate <=> Mercaptopyruvate + Glutamate (R00896, EC 2.6.1.1). Catalysed by aspartate aminotransferase: B9W14_05755, B9W14_09070, B9W14_09350; aspartate aminotransferase: B9W14_19140.
Phosphoenolpyruvate <=> Pyruvate. Nucleoside triphosphate + Pyruvate <=> NDP + Phosphoenolpyruvate (R02320, EC 2.7.1.40). Catalysed by pyruvate kinase: B9W14_22995.
Oxaloacetate <=> L-Aspartate. L-Aspartate + H2O + Oxygen <=> Oxaloacetate + Ammonia + Hydrogen peroxide (R00357, EC 1.4.3.16). Catalysed by L-aspartate oxidase: B9W14_19175.
L-Threonine <=> L-Threonine O-3-phosphate. L-Threonine + ATP <=> L-Threonine O-3-phosphate + ADP (R06531, EC 2.7.1.177). Catalysed by L-threonine kinase: B9W14_19425.
L-Threonine O-3-phosphate <=> D-1-Aminopropan-2-ol O-phosphate. L-Threonine O-3-phosphate <=> D-1-Aminopropan-2-ol O-phosphate + CO2 (R06530, EC 4.1.1.81). Catalysed by threonine-phosphate decarboxylase: B9W14_19525.
2-Oxoglutarate <=> Succinyl-CoA. 2-Oxoglutarate + CoA + NAD+ <=> Succinyl-CoA + CO2 + NADH + H+ (R08549, EC 1.2.1.105). Catalysed by dihydrolipoyl dehydrogenase: B9W14_22275.
L-Glutamine <=> D-Glutamine (R00579, EC 5.1.1.10). Catalysed by amino-acid racemase: B9W14_12955.
4-Hydroxybutanoic acid <=> Succinate semialdehyde. 4-Hydroxybutanoic acid + NAD+ <=> Succinate semialdehyde + NADH + H+ (R01644, EC 1.1.1.61). Catalysed by 4-hydroxybutyrate dehydrogenase: B9W14_01605.
4-Hydroxybutanoic acid <=> 4-Hydroxybutyryl-CoA. 4-Hydroxybutanoic acid + Acetyl-CoA <=> 4-Hydroxybutyryl-CoA + Acetate (R05336, EC 2.8.3.-). Catalysed by 4-hydroxybutyrate CoA-transferase: B9W14_01225, B9W14_01595, B9W14_06745.
2-Methylpropanoyl-CoA <=> 2-Methylprop-2-enoyl-CoA. 2-Methylpropanoyl-CoA + Acceptor <=> 2-Methylprop-2-enoyl-CoA + Reduced acceptor (R02661, EC 1.3.8.1). Catalysed by butyryl-CoA dehydrogenase: B9W14_01140, B9W14_06515, B9W14_06715, B9W14_06730.
(S)-Methylmalonate semialdehyde <=> L-3-Aminoisobutanoate. L-3-Aminoisobutanoate + 2-Oxoglutarate <=> (S)-Methylmalonate semialdehyde + L-Glutamate (R04188, EC 2.6.1.22). Catalysed by 4-aminobutyrate aminotransferase / (S)-3-amino-2-methylpropionate transaminase / 5-aminovalerate transaminase: B9W14_01615, B9W14_21205.
(S)-4-Hydroxymandelate <=> 4-Hydroxyphenylglyoxylate. (S)-4-Hydroxymandelate + Oxygen <=> 4-Hydroxyphenylglyoxylate + Hydrogen peroxide (R06633, EC 1.1.3.46). Catalysed by 4-hydroxymandelate oxidase: B9W14_21015.
Dihydrokaempferol <=> Maesopsin (R13084). Catalysed by chalcone isomerase: B9W14_19695.
Taxifolin <=> Quercetin. Quercetin <=> Taxifolin (R13067). Catalysed by flavone/flavonol reductase: B9W14_00510, B9W14_19690.
Taxifolin <=> Alphitonin (R13083). Catalysed by chalcone isomerase: B9W14_19695.
Glycerone phosphate <=> Methylglyoxal. Glycerone phosphate <=> Methylglyoxal + Orthophosphate (R01016, EC 4.2.3.3). Catalysed by methylglyoxal synthase: B9W14_19970.
D-Ribulose 5-phosphate <=> D-Ribulose. ATP + D-Ribulose <=> ADP + D-Ribulose 5-phosphate (R01526, EC 2.7.1.16). Catalysed by L-ribulokinase: B9W14_12840.
GTP <=> Guanosine 3'-diphosphate 5'-triphosphate. ATP + GTP <=> AMP + Guanosine 3'-diphosphate 5'-triphosphate (R00429, EC 2.7.6.5). Catalysed by GTP diphosphokinase / guanosine-3',5'-bis(diphosphate) 3'-diphosphatase: B9W14_20720; GTP pyrophosphokinase: B9W14_00120, B9W14_10190, B9W14_18220.
Guanosine 3'-diphosphate 5'-triphosphate <=> Guanosine 3',5'-bis(diphosphate). Guanosine 3'-diphosphate 5'-triphosphate + H2O <=> Guanosine 3',5'-bis(diphosphate) + Orthophosphate (R03409, EC 3.6.1.11, 3.6.1.40). Catalysed by exopolyphosphatase / guanosine-5'-triphosphate,3'-diphosphate pyrophosphatase: B9W14_23190, B9W14_23195, B9W14_23205.
Guanosine 3',5'-bis(diphosphate) <=> GDP. Guanosine 3',5'-bis(diphosphate) + H2O <=> GDP + Diphosphate (R00336, EC 3.1.7.2). Catalysed by GTP diphosphokinase / guanosine-3',5'-bis(diphosphate) 3'-diphosphatase: B9W14_20720.
GDP <=> GTP. GTP + Pyruvate <=> GDP + Phosphoenolpyruvate (R00430, EC 2.7.1.40). Catalysed by pyruvate kinase: B9W14_22995.
GTP <=> 3',5'-Cyclic GMP. GTP <=> 3',5'-Cyclic GMP + Diphosphate (R00434, EC 4.6.1.1). Catalysed by adenylate cyclase, class 2: B9W14_00150.
Guanine <=> GMP. GMP + Diphosphate <=> Guanine + 5-Phospho-alpha-D-ribose 1-diphosphate (R01229, EC 2.4.2.22, 2.4.2.8). Catalysed by hypoxanthine phosphoribosyltransferase: B9W14_20830, B9W14_23895; xanthine phosphoribosyltransferase: B9W14_10685.
Xanthine <=> Xanthosine 5'-phosphate. Xanthosine 5'-phosphate + Diphosphate <=> Xanthine + 5-Phospho-alpha-D-ribose 1-diphosphate (R02142, EC 2.4.2.22, 2.4.2.8). Catalysed by hypoxanthine phosphoribosyltransferase: B9W14_20830, B9W14_23895; xanthine phosphoribosyltransferase: B9W14_10685.
Xanthosine 5'-phosphate <=> Xanthosine. Xanthosine 5'-phosphate + H2O <=> Xanthosine + Orthophosphate (R02719, EC 3.1.3.5). Catalysed by 5'/3'-nucleotidase: B9W14_01685; 2',3'-cyclic-nucleotide 2'-phosphodiesterase / 3'-nucleotidase / 5'-nucleotidase: B9W14_01815.
Xanthosine <=> Xanthine. Xanthosine + Orthophosphate <=> Xanthine + alpha-D-Ribose 1-phosphate (R02297, EC 2.4.2.1). Catalysed by purine-nucleoside phosphorylase: B9W14_22155; purine/pyrimidine-nucleoside phosphorylase: B9W14_14235.
dGTP <=> dGMP. dGTP + H2O <=> dGMP + Diphosphate (R01855, EC 3.6.1.-). Catalysed by XTP/dITP diphosphohydrolase: B9W14_21900.
dGTP <=> Deoxyguanosine. dGTP + H2O <=> Deoxyguanosine + Triphosphate (R01856, EC 3.1.5.1). Catalysed by dGTPase: B9W14_02095.
Deoxyguanosine <=> dGMP. dGMP + H2O <=> Deoxyguanosine + Orthophosphate (R01968, EC 3.1.3.5). Catalysed by 5'/3'-nucleotidase: B9W14_01685; 2',3'-cyclic-nucleotide 2'-phosphodiesterase / 3'-nucleotidase / 5'-nucleotidase: B9W14_01815.
Deoxyguanosine <=> Guanine. Deoxyguanosine + Orthophosphate <=> Guanine + 2-Deoxy-D-ribose 1-phosphate (R01969, EC 2.4.2.1). Catalysed by purine-nucleoside phosphorylase: B9W14_22155.
GTP <=> dGTP. GTP + Formate <=> dGTP + CO2 + H2O (R11633, EC 1.1.98.6). Catalysed by ribonucleoside-triphosphate reductase (formate): B9W14_25125.
Tetrahydrofolate <=> Folinic acid. Folinic acid + L-Glutamate <=> Tetrahydrofolate + N-Formyl-L-glutamate (R03189, EC 2.1.2.5). Catalysed by glutamate formiminotransferase / 5-formyltetrahydrofolate cyclo-ligase: B9W14_01350.
Folinic acid <=> 5,10-Methenyltetrahydrofolate. ATP + Folinic acid + H+ <=> ADP + Orthophosphate + 5,10-Methenyltetrahydrofolate (R02301, EC 6.3.3.2). Catalysed by glutamate formiminotransferase / 5-formyltetrahydrofolate cyclo-ligase: B9W14_01350; 5-formyltetrahydrofolate cyclo-ligase: B9W14_11845.
Tetrahydrofolate <=> 10-Formyltetrahydrofolate. L-Methionyl-tRNA + 10-Formyltetrahydrofolate <=> Tetrahydrofolate + N-Formylmethionyl-tRNA (R03940, EC 2.1.2.9). Catalysed by methionyl-tRNA formyltransferase: B9W14_04035, B9W14_05350.
Tetrahydrofolate <=> 5,10-Methenyltetrahydrofolate. 5'-Phosphoribosylglycinamide + 5,10-Methenyltetrahydrofolate + H2O <=> 5'-Phosphoribosyl-N-formylglycinamide + Tetrahydrofolate (R04326, EC 2.1.2.2). Catalysed by phosphoribosylglycinamide formyltransferase 1: B9W14_02235.
L-Methionine <=> Methanethiol. O-Acetyl-L-homoserine + Methanethiol <=> L-Methionine + Acetate (R00651, EC 2.5.1.49). Catalysed by O-acetylhomoserine (thiol)-lyase: B9W14_01290, B9W14_10225, B9W14_17315.
Thiosulfate <=> Sulfite. Thiosulfate + Cyanide ion <=> Sulfite + Thiocyanate (R01931, EC 2.8.1.1). Catalysed by thiosulfate/3-mercaptopyruvate sulfurtransferase: B9W14_10145, B9W14_12395.
Adenosine <=> Adenine. Adenosine + Orthophosphate <=> Adenine + alpha-D-Ribose 1-phosphate (R01561, EC 2.4.2.1). Catalysed by purine-nucleoside phosphorylase: B9W14_22155; purine-nucleoside/S-methyl-5'-thioadenosine phosphorylase / adenosine deaminase: B9W14_05245; purine/pyrimidine-nucleoside phosphorylase: B9W14_14235.
AMP <=> Adenine. AMP + Diphosphate <=> Adenine + 5-Phospho-alpha-D-ribose 1-diphosphate (R00190, EC 2.4.2.7). Catalysed by adenine phosphoribosyltransferase: B9W14_20725.
ATP <=> 3',5'-Cyclic AMP. ATP <=> 3',5'-Cyclic AMP + Diphosphate (R00089, EC 4.6.1.1). Catalysed by adenylate cyclase, class 2: B9W14_00150.
3',5'-Cyclic AMP <=> AMP. 3',5'-Cyclic AMP + H2O <=> AMP (R00191, EC 3.1.4.53). Catalysed by 3',5'-cyclic-AMP phosphodiesterase: B9W14_12855.
dATP <=> dADP. dATP + Pyruvate <=> dADP + Phosphoenolpyruvate (R01138, EC 2.7.1.40). Catalysed by pyruvate kinase: B9W14_22995.
dADP <=> dAMP. ATP + dAMP <=> ADP + dADP (R01547, EC 2.7.4.3). Catalysed by adenylate kinase: B9W14_23505.
dAMP <=> Deoxyadenosine. dAMP + H2O <=> Deoxyadenosine + Orthophosphate (R02088, EC 3.1.3.5). Catalysed by 5'/3'-nucleotidase: B9W14_01685; 2',3'-cyclic-nucleotide 2'-phosphodiesterase / 3'-nucleotidase / 5'-nucleotidase: B9W14_01815.
Deoxyadenosine <=> Deoxyinosine. Deoxyadenosine + H2O <=> Deoxyinosine + Ammonia (R02556, EC 3.5.4.4). Catalysed by adenosine deaminase: B9W14_06280.
Deoxyadenosine <=> Adenine. Deoxyadenosine + Orthophosphate <=> Adenine + 2-Deoxy-D-ribose 1-phosphate (R02557, EC 2.4.2.1). Catalysed by purine-nucleoside phosphorylase: B9W14_22155.
ATP <=> dATP. ATP + Formate <=> dATP + CO2 + H2O (R11634, EC 1.1.98.6). Catalysed by ribonucleoside-triphosphate reductase (formate): B9W14_25125.
L-Methionine <=> Methanethiol. L-Methionine + H2O <=> Methanethiol + Ammonia + 2-Oxobutanoate (R00654, EC 4.4.1.11). Catalysed by methionine-gamma-lyase: B9W14_04850, B9W14_17680.
S-Methyl-5-thio-D-ribulose 1-phosphate <=> S-Methyl-1-thio-D-xylulose 5-phosphate (R12718, EC 5.3.3.23). Catalysed by S-methyl-5-thioribulose 1-phosphate isomerase: B9W14_17145.
Cob(I)yrinate a,c diamide <=> Adenosyl cobyrinate a,c diamide. Cob(I)yrinate a,c diamide + ATP <=> Adenosyl cobyrinate a,c diamide + Triphosphate (R05220, EC 2.5.1.17). Catalysed by cob(I)alamin adenosyltransferase: B9W14_19420.
1-(5'-Phosphoribosyl)-5-amino-4-imidazolecarboxamide <=> 5-Amino-4-imidazolecarboxyamide. 1-(5'-Phosphoribosyl)-5-amino-4-imidazolecarboxamide + Diphosphate <=> 5-Amino-4-imidazolecarboxyamide + 5-Phospho-alpha-D-ribose 1-diphosphate (R04378, EC 2.4.2.7). Catalysed by adenine phosphoribosyltransferase: B9W14_20725.
Hypoxanthine <=> Adenine. Adenine + H2O <=> Hypoxanthine + Ammonia (R01244, EC 3.5.4.2). Catalysed by adenine deaminase: B9W14_17420.
Hypoxanthine <=> Deoxyinosine. Deoxyinosine + Orthophosphate <=> Hypoxanthine + 2-Deoxy-D-ribose 1-phosphate (R02748, EC 2.4.2.1). Catalysed by purine-nucleoside phosphorylase: B9W14_22155.
IMP <=> Hypoxanthine. IMP + Diphosphate <=> Hypoxanthine + 5-Phospho-alpha-D-ribose 1-diphosphate (R01132, EC 2.4.2.8). Catalysed by hypoxanthine phosphoribosyltransferase: B9W14_20830, B9W14_23895.
Dimethylallyl diphosphate <=> tRNA containing 6-isopentenyladenosine. Dimethylallyl diphosphate + tRNA adenine <=> Diphosphate + tRNA containing 6-isopentenyladenosine (R01122, EC 2.5.1.75). Catalysed by tRNA dimethylallyltransferase: B9W14_11990.
2-Oxobutanoate <=> Propanoyl-CoA. 2 Oxidized ferredoxin + 2-Oxobutanoate + CoA <=> 2 Reduced ferredoxin + Propanoyl-CoA + CO2 + 2 H+ (R01199, EC 1.2.7.1). Catalysed by pyruvate ferredoxin oxidoreductase alpha subunit: B9W14_07010, porA; pyruvate ferredoxin oxidoreductase beta subunit: B9W14_07015, B9W14_09025; pyruvate ferredoxin oxidoreductase delta subunit: B9W14_07005, B9W14_09015; pyruvate ferredoxin oxidoreductase gamma subunit: B9W14_07000, B9W14_09010.
2-Oxobutanoate <=> Propanoyl-CoA. 2-Oxobutanoate + CoA <=> Propanoyl-CoA + Formate (R06987, EC 2.3.1.54). Catalysed by formate C-acetyltransferase: B9W14_19205, B9W14_21535.
alpha-D-Glucose <=> D-Fructose (R00878, EC 5.3.1.5). Catalysed by xylose isomerase: B9W14_07065.
D-Fructose <=> D-Fructose 6-phosphate. ATP + D-Fructose <=> ADP + D-Fructose 6-phosphate (R00760, EC 2.7.1.4). Catalysed by fructokinase: B9W14_11150.
D-Fructose 1-phosphate <=> Glycerone phosphate. D-Fructose 1-phosphate <=> Glycerone phosphate + D-Glyceraldehyde (R02568, EC 4.1.2.13). Catalysed by fructose-bisphosphate aldolase, class II: B9W14_00175, B9W14_00560, B9W14_00565, B9W14_12775, B9W14_16690, B9W14_17955.
D-Fructose 1-phosphate <=> D-Fructose 1,6-bisphosphate. ATP + D-Fructose 1-phosphate <=> ADP + D-Fructose 1,6-bisphosphate (R13203, EC 2.7.1.56). Catalysed by 1-phosphofructokinase: B9W14_06785, B9W14_08895.
D-Fructose <=> D-Fructose 1-phosphate. Protein N(pi)-phospho-L-histidine + D-Fructose <=> Protein histidine + D-Fructose 1-phosphate (R03232, EC 2.7.1.202). Catalysed by fructose PTS system EIIB component: B9W14_00550; fructose PTS system EIIBC or EIIC component: B9W14_00555, B9W14_06790, B9W14_08905.
alpha-D-Glucose <=> beta-D-Glucose (R01602, EC 5.1.3.3). Catalysed by aldose 1-epimerase: B9W14_01720, B9W14_18565.
beta-D-Glucose <=> beta-D-Glucose 6-phosphate. ATP + beta-D-Glucose <=> ADP + beta-D-Glucose 6-phosphate (R01600, EC 2.7.1.2). Catalysed by glucokinase: B9W14_00570, B9W14_03705.
alpha-D-Glucose 6-phosphate <=> alpha-D-Glucose. Protein N(pi)-phospho-L-histidine + D-Glucose <=> Protein histidine + alpha-D-Glucose 6-phosphate (R02738, EC 2.7.1.199). Catalysed by sugar PTS system EIIA component: B9W14_01835; glucose PTS system EIICBA or EIICB component: B9W14_10195, B9W14_21480.
CTP <=> CMP. CTP + H2O <=> CMP + Diphosphate (R00515, EC 3.6.1.-). Catalysed by nucleoside triphosphate pyrophosphatase: B9W14_20025.
CMP <=> Cytidine. CMP + H2O <=> Cytidine + Orthophosphate (R00511, EC 3.1.3.5). Catalysed by 5'/3'-nucleotidase: B9W14_01685; 2',3'-cyclic-nucleotide 2'-phosphodiesterase / 3'-nucleotidase / 5'-nucleotidase: B9W14_01815.
Cytidine <=> Uridine. Cytidine + H2O <=> Uridine + Ammonia (R01878, EC 3.5.4.5). Catalysed by cytidine deaminase: B9W14_00635.

The pathway described above: Metabolic pathways - Clostridium drakei
KEGG pathway cdrk01100
